One subsystem of output (mishakula-group/BioEMMA_article), a genome-scale metabolic model of an organism or community that the file does not name: 12 reactions and 12 genes.

- NAD + L-Malate <-> H+ + NADH + Oxaloacetate in the cytosol. (S)-malate:NAD+ oxidoreductase (EC 1.1.1.37), encoded by GJPNBCKF_03447. KEGG R00342; MetaNetX MNXR101439.
- ATP + CoA + L-Malate -> Phosphate + ADP + Malyl-CoA in the cytosol. (S)-Malate:CoA ligase (ADP-forming) (EC 6.2.1.9), encoded by GJPNBCKF_03643 and GJPNBCKF_03644. KEGG R01256; MetaNetX MNXR106887.
- NAD + Glycerate <-> H+ + NADH + Hydroxypyruvate in the cytosol. D-Glycerate:NAD+ 2-oxidoreductase (EC 1.1.1.26), encoded by GJPNBCKF_01311 or GJPNBCKF_03001. KEGG R01388; MetaNetX MNXR100325.
- NADP + Glycerate <-> H+ + NADPH + Hydroxypyruvate in the cytosol. D-Glycerate:NADP+ 2-oxidoreductase (EC 1.1.1.81), encoded by GJPNBCKF_01311 or GJPNBCKF_03001. KEGG R01392; MetaNetX MNXR100336.
- H2O + DPG -> Phosphate + 2 H+ + 3-Phosphoglycerate in the cytosol. 2,3-bisphospho-D-glycerate 2-phosphohydrolase (EC 5.4.2.11, 3.1.3.13), encoded by GJPNBCKF_00648.
- 2-Phospho-D-glycerate <-> 3-Phosphoglycerate in the cytosol. 2-Phospho-D-glycerate 2,3-phosphomutase (EC 5.4.2.12), encoded by GJPNBCKF_00648 or GJPNBCKF_02169. KEGG R01518; MetaNetX MNXR102547.
- 3-Phospho-D-erythronate <-> H2O + Phosphoenol-4-deoxy-3-tetrulosonate in the cytosol. 3-Phospho-D-erythronate hydro-lyase (EC 4.2.1.11), encoded by GJPNBCKF_00831. KEGG R04206; MetaNetX MNXR108733.
- ATP + Glycerate -> H+ + ADP + 2-Phospho-D-glycerate in the cytosol. ATP:(R)-glycerate 2-phosphotransferase (EC 2.7.1.165), encoded by GJPNBCKF_01931 or GJPNBCKF_03828. KEGG R08572; MetaNetX MNXR100329.
- 2-Phospho-D-glycerate <-> H2O + Phosphoenolpyruvate in the cytosol. 2-phospho-D-glycerate hydro-lyase (phosphoenolpyruvate-forming) (EC 4.2.1.11), encoded by GJPNBCKF_00831. KEGG R00658; MetaNetX MNXR97932.
- H2O + CO2 + Phosphoenolpyruvate -> Phosphate + H+ + Oxaloacetate in the cytosol. phosphate:oxaloacetate carboxy-lyase (adding phosphate;phosphoenolpyruvate-forming) (EC 4.1.1.31), encoded by GJPNBCKF_03256. KEGG R00345; MetaNetX MNXR103096.
- H2O + Glycine + 5-10-Methylenetetrahydrofolate <-> L-Serine + Tetrahydrofolate in the cytosol. 5,10-Methylenetetrahydrofolate:glycine hydroxymethyltransferase (EC 2.1.2.1), encoded by GJPNBCKF_01270. KEGG R00945; MetaNetX MNXR100142.
- L-Serine + H4MPT -> H2O + Glycine + 5,10-Methylenetetrahydromethanopterin in the cytosol. 5,10-methylenetetrahydromethanopterin:glycine hydroxymethyltransferase (EC 2.1.2.1), encoded by GJPNBCKF_01270. Closed in the default model.

Subsystem: formaldehyde assimilation I (serine pathway)